GCA_003479805.1 (dienerlab/2026_strain_course): L-glutamine degradation I
Organism: an organism or community that the file does not name
4 reactions and 1 gene.

reaction | equation | compartment | EC | gene rule | PMID
rxn00189_c0: L-Glutamine amidohydrolase | H2O + L-Glutamine => L-Glutamate + NH3 | cytosol | 3.5.1.38, 3.5.1.1 | QUHV01000016_1_26 | -
rxn00342_c0: L-Asparagine amidohydrolase | H2O + L-Asparagine => NH3 + L-Aspartate | cytosol | 3.5.1.38, 3.5.1.1 | QUHV01000016_1_26 | -
rxn00347_c0: L-Aspartate ammonia-lyase | L-Aspartate => NH3 + Fumarate | cytosol | 3.5.1.38, 3.5.1.1 | QUHV01000016_1_26 | -
rxn01153_c0: D-Glutamine amidohydrolase | H2O + D-Glutamine => NH3 + D-Glutamate | cytosol | 3.5.1.38, 3.5.1.1 | QUHV01000016_1_26 | -